NAD Metabolism in an organism or community that the file does not name
Subsystem of SRR9221959.asm1 (Gibbons-Lab/2021_microbiome_course_data), a genome-scale metabolic model of an organism or community that the file does not name. It holds 5 reactions and 4 genes.
The model file names no subsystems; reactions are grouped by the subsystem or pathway that their identifiers have in BiGG, VMH, KEGG or MetaCyc, so a group may be only a fragment of its pathway.

1. Deamino-NAD+ nucleotidohydrolase (DNADDP), EC 3.6.1.22, 3.6.1.9
   Deamino-NAD+ + H2O => AMP + 2 H+ + Nicotinate D-ribonucleotide  (cytosol)
   Genes: k79_22_7

2. 5'-nucleotidase (NT5C), EC 3.1.3.-, 3.1.3.5
   H2O + Nicotinate D-ribonucleotide => Nicotinate D-ribonucleoside + Phosphate  (cytosol)
   Genes: k79_89_22

3. Nicotinate-mononucleotide adenylyltransferase (NADS2), EC 6.3.5.1
   ATP + Deamino-NAD+ + L-Glutamine + H2O => AMP + L-Glutamate + H+ + Nicotinamide adenine dinucleotide + Diphosphate  (cytosol)
   Genes: k79_30_52

4. Nicotinamide ribonucleotide phosphohydrolase (NMNHYD), EC 3.1.3.-, 3.1.3.5
   H2O + NMN => Phosphate + N Ribosylnicotinamide  (cytosol)
   Genes: k79_89_22

5. Purine nucleoside phosphorylase (PNP), EC 2.4.2.1
   Phosphate + N Ribosylnicotinamide <=> H+ + Nicotinamide + Alpha-D-Ribose 1-phosphate  (cytosol)
   Genes: k79_90_114